Cardiolipin Biosynthesis CL(i-12:0/a-13:0/i-19:0/i-13:0)[rac] (SMP0357263)

Organism: Homo sapiens
Category: Metabolite Pathway / Metabolic

Summary
Cardiolipin (CL) is an important component of the inner mitochondrial membrane where it constitutes about 20% of the total lipid composition. It is essential for the optimal function of numerous enzymes that are involved in mitochondrial energy metabolism (Wikipedia). Cardiolipin biosynthesis occurs mainly in the mitochondria, but there also exists an alternative synthesis route for CDP-diacylglycerol that takes place in the endoplasmic reticulum. This second route may supplement this pathway. All membrane-localized enzymes are coloured dark green in the image. First, dihydroxyacetone phosphate (or glycerone phosphate) from glycolysis is used by the cytosolic enzyme glycerol-3-phosphate dehydrogenase [NAD(+)] to synthesize sn-glycerol 3-phosphate. Second, the mitochondrial outer membrane enzyme glycerol-3-phosphate acyltransferase esterifies an acyl-group to the sn-1 position of sn-glycerol 3-phosphate to form 1-acyl-sn-glycerol 3-phosphate (lysophosphatidic acid or LPA). Third, the enzyme 1-acyl-sn-glycerol-3-phosphate acyltransferase converts LPA into phosphatidic acid (PA or 1,2-diacyl-sn-glycerol 3-phosphate) by esterifying an acyl-group to the sn-2 position of the glycerol backbone. PA is then transferred to the inner mitochondrial membrane to continue cardiolipin synthesis. Fourth, magnesium-dependent phosphatidate cytidylyltransferase catalyzes the conversion of PA into CDP-diacylglycerol. Fifth, CDP-diacylglycerol--glycerol-3-phosphate 3-phosphatidyltransferase synthesizes phosphatidylglycerophosphate (PGP). Sixth, phosphatidylglycerophosphatase and protein-tyrosine phosphatase dephosphorylates PGP to form phosphatidylglycerol (PG). Last, cardiolipin synthase catalyzes the synthesis of cardiolipin by transferring a phosphatidyl group from a second CDP-diacylglycerol to PG. It requires a divalent metal cation cofactor.

Proteins
Glycerol-3-phosphate dehydrogenase [NAD(+)], cytoplasmic (GPD1, P21695); 1-Acyl-sn-glycerol-3-phosphate acyltransferase epsilon (AGPAT5, Q9NUQ2); Phosphatidate cytidylyltransferase 2 (CDS2, O95674); CDP-diacylglycerol--glycerol-3-phosphate 3-phosphatidyltransferase, mitochondrial (PGS1, Q32NB8); Phosphatidylglycerophosphatase and protein-tyrosine phosphatase 1 (PTPMT1, Q8WUK0); Cardiolipin synthase (CRLS1, Q9UJA2); Glycerol-3-phosphate acyltransferase

Genes in the diagram
GPAM

Metabolites
Anteisotridecanoyl-CoA; CDP-DG(i-12:0/a-13:0); CDP-DG(i-19:0/i-13:0); Coenzyme A; Cytidine monophosphate; Cytidine triphosphate; Dihydroxyacetone phosphate; Glycerol 3-phosphate; Hydrogen Ion; Isododecanoyl-CoA; LysoPA(i-12:0/0:0); NAD; NADH; PA(i-12:0/a-13:0); PG(16:0/16:0); PGP(i-12:0/a-13:0); Phosphate; Pyrophosphate; Water

Reactions among these elements
1. Dihydroxyacetone phosphate + NADH => Glycerol 3-phosphate + NAD; catalysed by Glycerol-3-phosphate dehydrogenase [NAD(+)], cytoplasmic (GPD1)
2. Isododecanoyl-CoA + Glycerol 3-phosphate => Coenzyme A + LysoPA(i-12:0/0:0); catalysed by Glycerol-3-phosphate acyltransferase (GPAM)
3. LysoPA(i-12:0/0:0) + Anteisotridecanoyl-CoA => PA(i-12:0/a-13:0) + Coenzyme A; catalysed by 1-Acyl-sn-glycerol-3-phosphate acyltransferase epsilon (AGPAT5)
4. Cytidine triphosphate + PA(i-12:0/a-13:0) => Pyrophosphate + CDP-DG(i-12:0/a-13:0); catalysed by Phosphatidate cytidylyltransferase 2 (CDS2)
5. CDP-DG(i-12:0/a-13:0) + Glycerol 3-phosphate => PGP(i-12:0/a-13:0) + Cytidine monophosphate; catalysed by CDP-diacylglycerol--glycerol-3-phosphate 3-phosphatidyltransferase, mitochondrial (PGS1)

References
PMID 16678169, PMID 21173190, PMID 22409430, PMID 16460752, PMID 24549054, PMID 7772607, PMID 14702039, PMID 17974005